Carbon fixation in photosynthetic organisms - Listeria monocytogenes WSLC1042 (serotype 4b)
KEGG pathway lmox00710
Organism: Listeria monocytogenes WSLC1042 (serotype 4b) (Prokaryotes > Bacteria > Bacilli > Listeria)
Projected from a reference pathway through KEGG orthologs, so not all of it need apply to this organism.
Class: Metabolism > Energy metabolism

Reductive pentose phosphate cycle (Calvin cycle) (module M00165, partly present):
1. CO2 + D-Ribulose 1,5-bisphosphate => 3-Phospho-D-glycerate. Reaction R00024. No gene is listed for this step.
2. 3-Phospho-D-glycerate => 3-Phospho-D-glyceroyl phosphate. ATP + 3-Phospho-D-glycerate <=> ADP + 3-Phospho-D-glyceroyl phosphate (R01512, EC 2.7.2.3). Catalysed by phosphoglycerate kinase: AX24_10210.
3. 3-Phospho-D-glyceroyl phosphate => D-Glyceraldehyde 3-phosphate. D-Glyceraldehyde 3-phosphate + Orthophosphate + NAD+ <=> 3-Phospho-D-glyceroyl phosphate + NADH + H+ (R01061, EC 1.2.1.12). Catalysed by glyceraldehyde 3-phosphate dehydrogenase (phosphorylating): AX24_10215.
4. D-Glyceraldehyde 3-phosphate <=> Glycerone phosphate (R01015, EC 5.3.1.1). Catalysed by triosephosphate isomerase (TIM): tpiA (AX24_10205), AX24_14515.
5. D-Glyceraldehyde 3-phosphate + Glycerone phosphate => D-Fructose 1,6-bisphosphate. D-Fructose 1,6-bisphosphate <=> Glycerone phosphate + D-Glyceraldehyde 3-phosphate (R01068, EC 4.1.2.13). Catalysed by fructose-bisphosphate aldolase, class II: AX24_08565, AX24_08570, AX24_14595.
6. D-Fructose 1,6-bisphosphate => D-Fructose 6-phosphate. D-Fructose 1,6-bisphosphate + H2O <=> D-Fructose 6-phosphate + Orthophosphate (R00762, EC 3.1.3.11). Catalysed by fructose-1,6-bisphosphatase III: AX24_01455.
7. D-Fructose 6-phosphate + D-Glyceraldehyde 3-phosphate <=> D-Erythrose 4-phosphate + D-Xylulose 5-phosphate (R01067, EC 2.2.1.1). Catalysed by transketolase: AX24_02555, AX24_02560, AX24_03985, AX24_11355, AX24_14495.
8. D-Erythrose 4-phosphate + Glycerone phosphate => Sedoheptulose 1,7-bisphosphate. Sedoheptulose 1,7-bisphosphate <=> Glycerone phosphate + D-Erythrose 4-phosphate (R01829, EC 4.1.2.13). Catalysed by fructose-bisphosphate aldolase, class II: AX24_08565, AX24_08570, AX24_14595.
9. From the product of step 7: D-Erythrose 4-phosphate + D-Fructose 6-phosphate => Sedoheptulose 7-phosphate + D-Glyceraldehyde 3-phosphate. Sedoheptulose 7-phosphate + D-Glyceraldehyde 3-phosphate <=> D-Erythrose 4-phosphate + D-Fructose 6-phosphate (R08575, EC 2.2.1.2). Catalysed by transaldolase: AX24_11850, AX24_14500.
10. From the product of step 8: Sedoheptulose 1,7-bisphosphate => Sedoheptulose 7-phosphate. Reaction R01845. No gene is listed for this step.
11. Sedoheptulose 7-phosphate + D-Glyceraldehyde 3-phosphate <=> D-Ribose 5-phosphate + D-Xylulose 5-phosphate (R01641, EC 2.2.1.1). Catalysed by transketolase: AX24_02555, AX24_02560, AX24_03985, AX24_11355, AX24_14495.
12. D-Ribose 5-phosphate <=> D-Ribulose 5-phosphate (R01056, EC 5.3.1.6). Catalysed by ribose 5-phosphate isomerase A: AX24_02260; ribose 5-phosphate isomerase B: AX24_11365, AX24_11430, AX24_14510, AX24_15405.
13. From the product of step 11: D-Xylulose 5-phosphate => D-Ribulose 5-phosphate. D-Ribulose 5-phosphate <=> D-Xylulose 5-phosphate (R01529, EC 5.1.3.1). Catalysed by ribulose-phosphate 3-epimerase: AX24_06855, AX24_11350, AX24_11360, AX24_15410, AX24_15440.
14. D-Ribulose 5-phosphate => D-Ribulose 1,5-bisphosphate. Reaction R01523. No gene is listed for this step.

Further reactions:
* Pyruvate => Phosphoenolpyruvate. ATP + Pyruvate + Orthophosphate <=> AMP + Phosphoenolpyruvate + Diphosphate (R00206, EC 2.7.9.1). Catalysed by pyruvate, orthophosphate dikinase: AX24_07100.

Compounds on the reference map, across all species:
H2O; CO2; Pyruvate; Oxaloacetate; L-Alanine; L-Aspartate; Phosphoenolpyruvate; D-Fructose 6-phosphate; Glycerone phosphate; D-Ribose 5-phosphate; D-Glyceraldehyde 3-phosphate; (S)-Malate; 3-Phospho-D-glycerate; D-Ribulose 5-phosphate; D-Xylulose 5-phosphate; 3-Phospho-D-glyceroyl phosphate; D-Erythrose 4-phosphate; D-Fructose 1,6-bisphosphate; Sedoheptulose 1,7-bisphosphate; D-Ribulose 1,5-bisphosphate; Sedoheptulose 7-phosphate

Related pathways:
* Glycolysis / Gluconeogenesis; Phenylalanine, tyrosine and tryptophan biosynthesis; Glyoxylate and dicarboxylate metabolism; Other carbon fixation pathways
